Glycerolipid metabolism in Atopobium deltae
Subsystem of 1393034.3 (emmamglass/ProbioticsAndWomensHealth), a genome-scale metabolic model of Atopobium deltae. It holds 6 reactions and 8 genes.
The model file names no subsystems; reactions are grouped by the subsystem or pathway that their identifiers have in BiGG, VMH, KEGG or MetaCyc, so a group may be only a fragment of its pathway.
Gene identifiers with a prefix, such as cck:Ccar_23960, appear to be sequence matches in KEGG and can belong to other species.

- Diglucosyl-diacylglycerol + Phosphatidylglycerol <-> Glycerophosphoglycoglycerolipid + 1,2-Diacyl-sn-glycerol in the cytosol. Phosphatidylglycerol:Membrane-Derived-Oligosaccharide-D-Glucose Glycerophosphotransferase (EC 2.7.8.20), encoded by cck:Ccar_23960.
- 1,2-Diacyl-sn-glycerol + ATP <-> ADP + H+ + 1,2-diacyl-sn-glycerol 3-phosphate in the cytosol. ATP:1,2-diacylglycerol 3-phosphotransferase (EC 2.7.1.107), encoded by pcat:Pcatena_08830 or apr:Apre_0330 or aft:BBF96_13275.
- UDP-glucose + 1,2-Diacyl-sn-glycerol <-> Glcbeta1->3acyl2Gro + UDP in the cytosol. UDPglucose:1,2-diacylglycerol 3-D-glucosyltransferase (EC 2.4.1.157, 2.4.1.336), encoded by pcat:Pcatena_07100.
- 2,3-Di-O-acyl-1-O-(6-O-alpha-D-galactosyl-beta-D-galactosyl)-D- glycerol + H2O <-> MGDG + alpha-D-Galactose in the cytosol. Digalactosyl-diacylglycerol galactohydrolase (EC 3.2.1.22), encoded by cgo:Corgl_1384.
- Glyceride + H2O <-> Carboxylic acid + H+ + Glycerol in the cytosol. Monoacylglycerol Acylhydrolase (EC 3.1.1.23, 3.1.1.79), encoded by alm:AO498_13505.
- ATP + Glycerol <-> ADP + H+ + Glycerol-3-phosphate in the cytosol. ATP:glycerol 3-phosphotransferase (EC 2.7.1.30), encoded by pcat:Pcatena_15260.